Vitamin B6 metabolism in Auritidibacter ignavus
Subsystem of 678932.3 (emmamglass/ProbioticsAndWomensHealth), a genome-scale metabolic model of Auritidibacter ignavus. It holds 13 reactions and 7 genes.
The model file names no subsystems; reactions are grouped by the subsystem or pathway that their identifiers have in BiGG, VMH, KEGG or MetaCyc, so a group may be only a fragment of its pathway.
Identifiers like mesp:C1M53_04630 are KEGG genes, often of other species, which seem to stand in for this genome's matching genes.

- 2-(Acetamidomethylene)succinate + 2 H2O + H+ => Acetate + 4-Oxobutanoate + CO2 + NH3 in the cytosol. 2-(Acetamidomethylene)Succinate Amidohydrolase (Deaminating, Decarboxylating) (EC 3.5.1.29), encoded by mesp:C1M53_04630.
- 4-(Phosphonooxy)-threonine + NAD <=> 2-Amino-3-oxo-4-phosphonooxybutyrate + NADH + H+ in the cytosol. NAD-dependent threonine 4-phosphate dehydrogenase (EC 1.1.1.262), encoded by rhj:HZY79_12550.
- H+ + 2-Amino-3-oxo-4-phosphonooxybutyrate => 3-Amino-2-oxopropyl phosphate + CO2 in the cytosol. rxn05116, encoded by rhj:HZY79_12550.
- 4-(Phosphonooxy)-threonine + 2-Oxoglutarate <=> 2-Oxo-3-hydroxy-4-phosphobutanoate + L-Glutamate in the cytosol. O-Phospho-4-hydroxy-L-threonine:2-oxoglutarate aminotransferase (EC 2.6.1.52), encoded by aul:DCC27_007065.
- Pyridoxol + NADP <=> Pyridoxal + NADPH + H+ in the cytosol. PYRIDOXINE-4-DEHYDROGENASE-RXN (EC 1.1.1.65), encoded by rru:Rru_A1059.
- ATP + Pyridoxal <=> ADP + Pyridoxal phosphate + H+ in the cytosol. Rxnbwi-11.D (EC 2.7.1.35), encoded by aul:DCC27_007635.
- O2 + Pyridoxol => H2O2 + Pyridoxal in the cytosol. Pyridoxine:oxygen oxidoreductase (deaminating) (EC 1.1.3.12, 1.4.3.5), encoded by aul:DCC27_009885.
- PM + H2O + O2 => NH3 + H2O2 + Pyridoxal in the cytosol. Pyridoxamine:oxygen oxidoreductase (deaminating) (EC 1.4.3.5), encoded by aul:DCC27_009885.
- H2O + 4-(Phosphonooxy)-threonine => 4-Hydroxy-L-threonine + Phosphate in the cytosol. O-Phospho-4-hydroxy-L-threonine phospho-lyase (adding water) (EC 4.2.3.1), encoded by aul:DCC27_008055.
- ATP + Pyridoxol <=> ADP + H+ + Pyridoxine phosphate in the cytosol. 2.7.1.35 (Plastidal) (EC 2.7.1.-), encoded by aul:DCC27_007635.
- Pyridoxine phosphate + O2 => Pyridoxal phosphate + H2O2 in the cytosol. 1.4.3.5 (Plastidal), encoded by aul:DCC27_009885.
- ATP + PM <=> ADP + H+ + Pyridoxamine phosphate in the cytosol. 2.7.1.35 (Plastidal), encoded by aul:DCC27_007635.
- Pyridoxamine phosphate + H2O + O2 => NH3 + Pyridoxal phosphate + H2O2 in the cytosol. 1.4.3.5 (Plastidal), encoded by aul:DCC27_009885.

Genes: mesp:C1M53_04630, rhj:HZY79_12550, aul:DCC27_007065, rru:Rru_A1059, aul:DCC27_009885, aul:DCC27_008055, aul:DCC27_007635